One subsystem of KBase model GCF_000953135.1, a genome-scale metabolic model of Legionella fallonii LLAP-10: 13 reactions and 10 genes.
The model file names no subsystems; reactions are grouped by the subsystem or pathway that their identifiers have in BiGG, VMH, KEGG or MetaCyc, so a group may be only a fragment of its pathway.

- L-Glutamine + Chorismate <=> L-Glutamate + ADC in the cytosol. chorismate:L-glutamine aminotransferase (EC 2.6.1.85), encoded by LFA_RS03915 or (LFA_RS07925 and LFA_RS03915) or LFA_RS07245.
- ATP + L-Glutamate + Dihydropteroate => ADP + Phosphate + H+ + Dihydrofolate in the cytosol. 7,8-dihydropteroate:L-glutamate ligase (ADP-forming) (EC 6.3.2.12, 6.3.2.17), encoded by LFA_RS05685.
- ATP + L-Glutamate + Tetrahydrofolate => ADP + Phosphate + H+ + THF-L-glutamate in the cytosol. Tetrahydrofolate:L-glutamate gamma-ligase (ADP-forming) (EC 6.3.2.17), encoded by LFA_RS05685.
- ADC => Pyruvate + H+ + ABEE in the cytosol. 4-amino-4-deoxychorismate pyruvate-lyase (EC 4.1.3.38), encoded by LFA_RS15500.
- ABEE + 2-Amino-4-hydroxy-6-hydroxymethyl-7-8-dihydropteridinediphosphate => PPi + H+ + Dihydropteroate in the cytosol. 2-amino-4-hydroxy-6-hydroxymethyl-7,8-dihydropteridine-diphosphate:4-aminobenzoate 2-amino-4-hydroxydihydropteridine-6-methenyltransferase (EC 2.5.1.15), encoded by LFA_RS16100.
- ABEE + 6-hydroxymethyl dihydropterin <=> H2O + Dihydropteroate in the cytosol. 2-amino-4-hydroxy-6-hydroxymethyl-7,8-dihydropteridine:4-aminobenzoate 2-amino-4-hydroxydihydropteridine-6-methenyltransferase (EC 2.5.1.15), encoded by LFA_RS16100.
- H2O + GTP => Formamidopyrimidine nucleoside triphosphate in the cytosol. GTP 8,9-hydrolase (EC 3.5.4.16), encoded by LFA_RS15960.
- H2O + Formamidopyrimidine nucleoside triphosphate <=> Formate + H+ + 2,5-Diaminopyrimidine nucleoside triphosphate in the cytosol. formamidopyrimidine nucleoside triphosphate amidohydrolase (EC 3.5.4.16), encoded by LFA_RS15960.
- 2,5-Diaminopyrimidine nucleoside triphosphate <=> 2,5-Diamino-6-(5'-triphosphoryl-3',4'-trihydroxy-2'-oxopentyl)- amino-4-oxopyrimidine in the cytosol. 2,5-Diaminopyrimidine nucleoside triphosphate mutase (EC 3.5.4.16), encoded by LFA_RS15960.
- 2,5-Diamino-6-(5'-triphosphoryl-3',4'-trihydroxy-2'-oxopentyl)- amino-4-oxopyrimidine => H2O + 7,8-Dihydroneopterin 3'-triphosphate in the cytosol. 2-Amino-4-hydroxy-6-(erythro-1,2,3-trihydroxypropyl) dihydropteridine triphosphate hydrolase (EC 3.5.4.16), encoded by LFA_RS15960.
- 3 H2O + 7,8-Dihydroneopterin 3'-triphosphate => 3 Phosphate + 3 H+ + Dihydroneopterin in the cytosol. 2-Amino-4-hydroxy-6-(erythro-1,2,3-trihydroxypropyl) dihydropteridine triphosphate phosphohydrolase (alkaline optimum) (EC 3.1.3.1), encoded by LFA_RS09020.
- Dihydroneopterin <=> Glycolaldehyde + 6-hydroxymethyl dihydropterin in the cytosol. 2-amino-4-hydroxy-6-(D-erythro-1,2,3-trihydroxypropyl)-7,8-dihydropteridine glycolaldehyde-lyase (EC 4.1.2.25), encoded by LFA_RS10070.
- ATP + 6-hydroxymethyl dihydropterin <=> AMP + H+ + 2-Amino-4-hydroxy-6-hydroxymethyl-7-8-dihydropteridinediphosphate in the cytosol. ATP:2-amino-4-hydroxy-6-hydroxymethyl-7,8-dihydropteridine 6'-pyrophosphotransferase (EC 2.7.6.3), encoded by LFA_RS07155.

Genes: LFA_RS16100, LFA_RS10070, LFA_RS15960, LFA_RS07155, LFA_RS09020, LFA_RS15500, LFA_RS03915, LFA_RS07925, LFA_RS07245, LFA_RS05685

Subsystem: Folate biosynthesis